AGORA2 Streptococcus pneumoniae GA47388, a genome-scale metabolic model of Streptococcus pneumoniae GA47388: subsystems with one or two reactions

Benzoate degradation
1. 4-oxalocrotonate tautomerase, EC 5.3.2.6
   2-Hydroxymuconate ⇌ 4-Oxalocrotonate  (cytosol)
   Genes: SPAR96_RS08555

Butanoate metabolism
1. acetolactate decarboxylase, EC 4.1.1.5
   (S)-2-Acetolactate + H+ → (R)-Acetoin + CO2  (cytosol)
   Genes: SPAR96_RS06920
2. acetoin dehydrogenase complex, EC 2.3.1.190
   (R)-Acetoin + CoA + NAD+ ⇌ Acetaldehyde + Acetyl-CoA + H+ + NADH  (cytosol)
   Genes: SPAR96_RS09265 and SPAR96_RS09255 and SPAR96_RS09260 and SPAR96_RS09270

Fatty acid oxidation
1. Acetyl Coenzyme A Acp Transacylase, EC 2.3.1.38
   acyl carrier protein + Acetyl-CoA ⇌ Acetyl-ACP + CoA  (cytosol)
   Genes: SPAR96_RS05290 and SPAR96_RS05265
2. Malonyl Coenzyme A-Acp Transacylase, EC 2.3.1.85
   acyl carrier protein + Malonyl-CoA ⇌ CoA + Malonyl-[acyl-carrier protein]  (cytosol)
   Genes: SPAR96_RS05280

Ascorbate and aldarate metabolism
1. L-ascorbate 6-phosphate lactonase, EC 3.1.1.-
   L-ascorbate-6-phosphate + H2O → 3-keto-L-gulonate-6-phosphate + H+  (cytosol)
   Genes: SPAR96_RS13010

Biotin metabolism
1. biotin-carboxyl-carrier-protein:carbon-dioxide ligase (ADP-forming)
   Holocarboxylase (biotin covalent bound to Lys residue of apoC) + ATP + Bicarbonate → ADP + Carboxybiotin-carboxyl-carrier protein + H+ + phosphate  (cytosol)
   Genes: SPAR96_RS12210 and unknown gene and SPAR96_RS05295 and SPAR96_RS05305

Citric acid cycle
1. fumarate reductase, EC 1.3.99.1
   Fumarate + Menaquinol 8 → Menaquinone 8 + Succinate  (cytosol)
2. fumarate reductase, EC 1.3.99.1
   2-Demethylmenaquinol 8 + Fumarate → 2-Demethylmenaquinone 8 + Succinate  (cytosol)

Nucleotide sugar metabolism
1. Glucose-1-Phosphate Thymidylyltransferase, EC 2.7.7.24
   dTTP + D-Glucose 1-phosphate + H+ → dTDP-glucose(2-) + Diphosphate  (cytosol)
   Genes: SPAR96_RS05025
2. DTDPglucose 4, 6-Dehydratase, EC 4.2.1.46
   dTDP-glucose(2-) → dTDP-4-dehydro-6-deoxy-alpha-D-glucose(2-) + H2O  (cytosol)
   Genes: SPAR96_RS05035

Lipopolysaccharide biosynthesis
1. Glucosyltransferase IV, reversible, EC 2.4.1.-
   phosphate + Sucrose ⇌ D-Fructose + D-Glucose 1-phosphate  (cytosol)
   Genes: SPAR96_RS12175
2. dTDP-4-dehydrorhamnose reductase, reversible, EC 1.1.1.133
   dTDP-4-dehydro-6-deoxy-L-mannose(2-) + H+ + NADPH ⇌ dTDP-L-rhamnose + NADP+  (cytosol)
   Genes: SPAR96_RS05040

tRNA Charging
1. glutamyl-tRNA reductase, EC 1.2.1.70
   L-Glutamyl-tRNA(Glu) + H+ + NADPH → L-Glutamate 1-semialdehyde + NADP+ + tRNA (Glu)  (cytosol)
2. Glutamyl-tRNA synthetase, EC 6.1.1.17
   ATP + L-glutamate + tRNA (Glu) → AMP + L-Glutamyl-tRNA(Glu) + Diphosphate  (cytosol)
   Genes: SPAR96_RS13310

Miscellaneous
1. Carboxylic Acid Dissociation, EC 4.2.1.1
   CO2 + H2O ⇌ H+ + Bicarbonate  (cytosol)
   Genes: SPAR96_RS03455

Histidine metabolism
1. Histidinol-phosphate aminotransferase (EC 2.6.1.9)
   2-Oxoglutarate + L-Histidinol phosphate ⇌ L-glutamate + 3-(Imidazol-4-yl)-2-oxopropyl phosphate  (cytosol)
   Genes: 760837.3.1135_9.peg

Biosynthesis of siderophore group nonribosomal peptides
1. isochorismatase, EC 3.3.2.1
   H2O + Isochorismate → 2,3-Dihydro-2,3-dihydroxybenzoate + Pyruvate  (cytosol)
   Genes: SPAR96_RS11515

Glyoxylate and dicarboxylate metabolism
1. Phosphoglycolate Phosphatase, EC 3.1.3.18
   2-phosphonatoglycolate(3-) + H2O → glycolate + phosphate  (cytosol)
   Genes: SPAR96_RS03835

Oxidative phosphorylation
1. Inorganic Diphosphatase, EC 3.6.1.1
   H2O + Diphosphate → H+ + 2 phosphate  (cytosol)
   Genes: SPAR96_RS10295

Lipoate metabolism
1. RE1944, EC 2.3.1.65
   ATP + Lipoate ⇌ lipoyl-AMP(1-) + Diphosphate  (cytosol)
   Genes: SPAR96_RS09250

ROS detoxification
1. Superoxide Dismutase, EC 1.15.1.1
   2 H+ + 2 superoxide → Hydrogen peroxide + O2  (cytosol)
   Genes: SPAR96_RS07315
2. hydrogen peroxide reductase (thioredoxin), EC 1.11.1.7
   Hydrogen peroxide + Reduced thioredoxin → 2 H2O + Oxidized thioredoxin  (cytosol)
   Genes: SPAR96_RS11575

Others
1. Peptide-methionine thioredoxin-disulfide S-oxidoreductase
   H2O + Peptide-L-methionine + Oxidized thioredoxin ⇌ Peptide-L-methionine (R)-S-oxide + Reduced thioredoxin  (cytosol)
   Genes: SPAR96_RS07080 or SPAR96_RS06310

Sulfur metabolism
1. Thioredoxin reductase (EC 1.8.1.9)
   H+ + NADPH + Oxidized thioredoxin ⇌ NADP+ + Reduced thioredoxin  (cytosol)
   Genes: SPAR96_RS09940 or SPAR96_RS10435

Methane metabolism
1. D-Xylulose-5-phosphate:formaldehyde glycolaldehydetransferase
   formaldehyde + D-xylulose 5-phosphate(2-) ⇌ glycerone + Glyceraldehyde 3-phosphate  (cytosol)

Unassigned
1. ATP:(R)-Glycerate 3-Phosphotransferase Ec:2.7.1.31
   ATP + D-glycerate → 3-Phospho-D-glycerate + ADP + H+  (cytosol)
   Genes: SPAR96_RS09180 or SPAR96_RS05875 or SPAR96_RS14235